Pathway: Thiamine metabolism - Methanothermobacter sp. EMTCatA1
KEGG pathway mete00730
Organism: Methanothermobacter sp. EMTCatA1 (Prokaryotes > Archaea > Methanobacteriota > Methanothermobacter)
Genes are placed on KEGG's reference pathway by orthology. The organism may not use every step.
Class: Metabolism > Metabolism of cofactors and vitamins

## Thiamine biosynthesis, archaea, AIR (+ NAD+) => TMP/TPP (module M00896, complete in this genome)
1. Glycine + NAD+ => ADP-5-ethyl-4-methylthiazole-2-carboxylate. NAD+ + Glycine + Hydrogen sulfide <=> Nicotinamide + ADP-5-ethyl-4-methylthiazole-2-carboxylate + 3 H2O (R12026, EC 2.4.2.59). Catalysed by sulfide-dependent adenosine diphosphate thiazole synthase: tca_01569.
2. ADP-5-ethyl-4-methylthiazole-2-carboxylate => 2-(2-Carboxy-4-methylthiazol-5-yl)ethyl phosphate. Reaction R10711. No gene is listed for this step.
3. New starting compound: Aminoimidazole ribotide => 4-Amino-2-methyl-5-(phosphooxymethyl)pyrimidine. Aminoimidazole ribotide + S-Adenosyl-L-methionine <=> 4-Amino-2-methyl-5-(phosphooxymethyl)pyrimidine + 5'-Deoxyadenosine + L-Methionine + Formate + CO (R03472, EC 4.1.99.17). Catalysed by phosphomethylpyrimidine synthase: thiC_1 (tca_01492), thiC_2 (tca_01525).
4. 4-Amino-2-methyl-5-(phosphooxymethyl)pyrimidine => 4-Amino-5-hydroxymethyl-2-methylpyrimidine diphosphate. ATP + 4-Amino-2-methyl-5-(phosphooxymethyl)pyrimidine <=> ADP + 4-Amino-5-hydroxymethyl-2-methylpyrimidine diphosphate (R04509, EC 2.7.4.7). Catalysed by hydroxymethylpyrimidine/phosphomethylpyrimidine kinase: thiD (tca_00585).
5. 4-Amino-5-hydroxymethyl-2-methylpyrimidine diphosphate + 2-(2-Carboxy-4-methylthiazol-5-yl)ethyl phosphate => Thiamin monophosphate. 4-Amino-5-hydroxymethyl-2-methylpyrimidine diphosphate + 2-(2-Carboxy-4-methylthiazol-5-yl)ethyl phosphate <=> Thiamin monophosphate + Diphosphate + CO2 (R10712, EC 2.5.1.3). Catalysed by thiamine-phosphate diphosphorylase: thiDN (tca_00828).
6. Thiamin monophosphate => Thiamin diphosphate. ATP + Thiamin monophosphate <=> ADP + Thiamin diphosphate (R00617, EC 2.7.4.16). Catalysed by thiamine-monophosphate kinase: thiL_1 (tca_01349).

## Further reactions
Adenylyl-[sulfur-carrier protein] => Thiocarboxy-[sulfur-carrier protein]. [Enzyme]-S-sulfanylcysteine + Adenylyl-[sulfur-carrier protein] + Reduced acceptor <=> AMP + Thiocarboxy-[sulfur-carrier protein] + [Enzyme]-cysteine + Acceptor (R07461, EC 2.8.1.4). Catalysed by tRNA uracil 4-sulfurtransferase: thiI (tca_01632).
4-Amino-5-hydroxymethyl-2-methylpyrimidine => 4-Amino-2-methyl-5-(phosphooxymethyl)pyrimidine. ATP + 4-Amino-5-hydroxymethyl-2-methylpyrimidine <=> ADP + 4-Amino-2-methyl-5-(phosphooxymethyl)pyrimidine (R03471, EC 2.7.1.49). Catalysed by hydroxymethylpyrimidine/phosphomethylpyrimidine kinase: thiD.
4-Amino-5-hydroxymethyl-2-methylpyrimidine diphosphate + 4-Methyl-5-(2-phosphooxyethyl)thiazole => Thiamin monophosphate. 4-Amino-5-hydroxymethyl-2-methylpyrimidine diphosphate + 4-Methyl-5-(2-phosphooxyethyl)thiazole <=> Diphosphate + Thiamin monophosphate (R03223, EC 2.5.1.3). Catalysed by thiamine-phosphate diphosphorylase: thiDN.
Thiamin diphosphate => Thiamin monophosphate. Thiamin diphosphate + H2O <=> Thiamin monophosphate + Orthophosphate (R00615, EC 3.6.1.15). Catalysed by nucleoside-triphosphatase: tca_01032.
Thiamin diphosphate => Thiamin triphosphate. Thiamin diphosphate + ADP <=> Thiamin triphosphate + AMP (R11319, EC 2.7.4.3). Catalysed by adenylate kinase: cmk_1 (tca_00027), cmk_3 (tca_01611).

## Compounds on the reference map, across all species
NAD+; Pyridoxal phosphate; Pyruvate; Glycine; Thiamin diphosphate; L-Tyrosine; L-Cysteine; D-Glyceraldehyde 3-phosphate; Thiamine; Thiamin monophosphate; 4-Amino-5-hydroxymethyl-2-methylpyrimidine; Thiamine acetic acid; Thiamin triphosphate; Aminoimidazole ribotide; 5-(2-Hydroxyethyl)-4-methylthiazole; 4-Methyl-5-(2-phosphooxyethyl)thiazole; 4-Amino-2-methyl-5-(phosphooxymethyl)pyrimidine; 4-Amino-5-hydroxymethyl-2-methylpyrimidine diphosphate; Thiamine aldehyde; 1-Deoxy-D-xylulose 5-phosphate; Iminoglycine; Sulfur-carrier protein; [Enzyme]-cysteine; [Enzyme]-S-sulfanylcysteine; Adenylyl-[sulfur-carrier protein]; Thiocarboxy-[sulfur-carrier protein]; N-Formyl-4-amino-5-aminomethyl-2-methylpyrimidine; 2-[(2R,5Z)-2-Carboxy-4-methylthiazol-5(2H)-ylidene]ethyl phosphate; 2-(2-Carboxy-4-methylthiazol-5-yl)ethyl phosphate; 4-Amino-5-aminomethyl-2-methylpyrimidine; ADP-5-ethyl-4-methylthiazole-2-carboxylate

## Modules complete in this genome
Thiamine biosynthesis, archaea, AIR (+ NAD+) => TMP/TPP (M00896)

## Related pathways
Glycolysis / Gluconeogenesis; Purine metabolism; Glycine, serine and threonine metabolism; Cysteine and methionine metabolism; Phenylalanine, tyrosine and tryptophan biosynthesis; Vitamin B6 metabolism
